AGORA2 Helicobacter pylori CPY1662: Reactions with no subsystem
Organism: Helicobacter pylori CPY1662
1 reaction.

1. bio1
   0.0030965 10-Formyltetrahydrofolate + 0.0030965 2-Demethylmenaquinone 8 + 0.0030965 5-Methyltetrahydrofolate + 0.0030965 acyl carrier protein + 0.025011 Peptidoglycan polymer (n subunits) + 0.0030965 Adenosylcobalamin + 0.42793 L-alanine + 0.0030965 S-Adenosyl-L-methionine + 0.2467 L-arginine + 0.20083 L-asparagine + 0.20083 L-aspartate + 40.1102 ATP + 0.0030965 calcium(2+) + 0.0030965 Chloride + 0.010648 cardiolipin (tetraoctadecanoyl, n-C18:0) + 0.010648 cardiolipin (14-methyl-hexadecanoyl, anteiso-C17) + 0.010648 cardiolipin (15-methyl-hexadecanoyl, iso-C17) + 0.0030965 CoA + 0.0030965 Co2+ + 0.025011 core oligosaccharide lipid A + 0.084104 CTP + 0.0030965 Cu2+ + 0.076147 L-cysteine + 0.019612 dATP + 0.012434 dCTP + 0.012434 dGTP + DNA replication + 0.02504 dTDP-L-rhamnose + 0.019612 dTTP + 0.0030965 FAD + 0.0030965 Fe2+ + 0.0030965 Fe3+ + 0.21909 L-glutamine + 0.21909 L-glutamate + 0.50987 Glycine + 0.0030965 Reduced glutathione + 0.13541 GTP + 35.5403 H2O + 0.079264 L-histidine + 0.2418 L-isoleucine + 0.0030965 potassium + 0.02504 KDO(2)-lipid IV(A) with laurate + 0.37539 L-leucine + 0.28544 L-lysine + 0.1278 L-methionine + 0.0030965 magnesium + 0.0030965 Mn2+ + 0.0030965 Menaquinone 8 + 0.0030965 NAD+ + 0.0030965 NADP+ + 0.010648 phosphatidylethanolamine (dioctadecanoyl, n-C18:0) + 0.010648 Phosphatidylethanolamine (14-methyl-hexadecanoyl, anteiso-C17) + 0.010648 Phosphatidylethanolamine (15-methyl-hexadecanoyl, iso-C17) + 0.010648 Phosphatidylglycerol (dioctadecanoyl, n-C18:0) + 0.010648 Phosphatidylglycerol (14-methyl-hexadecanoyl, anteiso-C17) + 0.010648 Phosphatidylglycerol (15-methyl-hexadecanoyl, iso-C17) + 0.15452 L-phenylalanine + 0.0030965 Protoheme + 0.18435 L-proline + Protein biosynthesis + 0.0030965 Putrescine + 0.0030965 Pyridoxal 5-phosphate + 0.0030965 Ubiquinone-8 + 0.0030965 Riboflavin + RNA transcription + 0.17946 L-serine + 0.0030965 Siroheme + 0.0030965 sulfate + 0.0030965 Spermidine + 0.0030965 5,6,7,8-Tetrahydrofolate + 0.0030965 Thiamine diphosphate + 0.21107 L-threonine + 0.047202 L-tryptophan + 0.12068 L-tyrosine + 0.025011 Undecaprenyl diphosphate + 0.090832 UTP + 0.35223 L-valine + 0.0030965 Zinc -> 0.025011 Peptidoglycan polymer (n-1 subunits) + 40 ADP + 0.0030965 apoprotein + Produced biomass + 0.0030965 Cobinamide + 0.0030965 5,6-Dimethylbenzimidazole + 40 H+ + 39.9969 phosphate + 0.48461 Diphosphate  (cytoplasm)